bin_007 (David-Lee86/min-com-choc): chlorosalicylate degradation
Organism: an organism or community that the file does not name
7 reactions and 2 genes.

1. RXN-9913
   (2R)-2-chloro-2,5-dihydro-5-oxofuran-2-acetate + H2O => 2 H+ + 2-maleylacetate + chloride  (cytosol)

2. 3-oxoadipate:NAD+ oxidoreductase (MALEYLACETATE-REDUCTASE-RXN)
   2-maleylacetate + NAD(P)H + H+ => 3-oxoadipate + NAD(P)+  (cytosol)

3. 2-Chloro-2,5-dihydro-5-oxofuran-2-acetate lyase (decyclizing) (RXN-9892)
   (2R)-2-chloro-2,5-dihydro-5-oxofuran-2-acetate <=> 3-chloro-cis,cis-muconate + H+  (cytosol)

4. RXN-9869
   (2R)-2-chloro-2,5-dihydro-5-oxofuran-2-acetate => protoanemonin + chloride + CO2  (cytosol)

5. 5-chlorosalicylate 1-monooxygenase (RXN-9914)
   2 H+ + 5-chlorosalicylate + dioxygen + NADH => 4-chlorocatechol + CO2 + H2O + NAD+  (cytosol)
   Genes: (bin_007_contig28_42820_43398_+) or (bin_007_contig28_43352_43918_+)

6. rxn02969 (RXN-9870)
   4-chlorocatechol + dioxygen => 2 H+ + 3-chloro-cis,cis-muconate  (cytosol)

7. 4-chlorosalicylate monooxygenase (RXN-9912)
   2 H+ + 4-chlorosalicylate + dioxygen + NADH => 4-chlorocatechol + CO2 + H2O + NAD+  (cytosol)
   Genes: (bin_007_contig28_42820_43398_+) or (bin_007_contig28_43352_43918_+)